Reactions with no subsystem in an organism or community that the file does not name (part 2 of 2)
Subsystem of modelseedpy_model_04 (C-CoMP-STC/GEM-mit1002), a genome-scale metabolic model of an organism or community that the file does not name. It holds 315 reactions and 235 genes.

reaction | equation | compartment | EC | gene rule | PMID
methionyl aminopeptidase | H2O + gly-glu-L ⇌ L-Glutamate + Glycine | cytosol | - | 1614 or 1614 or 3567 or 2371 or 1948 or 977 or 3092 or 3178 | -
10-Formyltetrahydrofolate:L-glutamate ligase (ADP-forming) | ATP + L-Glutamate + 10-Formyltetrahydrofolate → ADP + Phosphate + H+ + 10-Formyl-THF-L-glutamate | cytosol | 6.3.2.12, 6.3.2.17 | 2442 and 2442 | -
methionyl aminopeptidase | H2O + ala-L-glu-L ⇌ L-Glutamate + L-Alanine | cytosol | - | 1614 or 1614 or 3567 or 2371 or 1948 or 977 or 3092 or 3178 | -
gamma-glutamyltranspeptidase family protein | L-Glutamate + H+ + L-3-Cyanoalanine → H2O + CO2 + gamma-Glutamyl-3-aminopropiononitrile | cytosol | 2.3.2.2 | 402 or 1529 or 2173 or 521 | -
diamine:2-oxoglutarate aminotransferase | 2-Oxoglutarate + alpha,omega-Diamine ⇌ L-Glutamate + omega-Aminoaldehyde | cytosol | 2.6.1.29 | - | -
methionyl aminopeptidase | H2O + ala-L-Thr-L ⇌ L-Alanine + L-Threonine | cytosol | - | 1614 or 1614 or 3567 or 2371 or 1948 or 977 or 3092 or 3178 | -
aminopeptidase | H2O + Ala-Gln ⇌ L-Alanine + L-Glutamine | cytosol | 3.4.13.18 | 1614 or 1614 or 3567 or 2371 or 1948 or 977 or 3092 or 3178 | -
aminopeptidase | H2O + ala-L-asp-L ⇌ L-Alanine + L-Aspartate | cytosol | 3.4.13.18 | 1614 or 1614 or 3567 or 2371 or 1948 or 977 or 3092 or 3178 | -
aminopeptidase | H2O + Ala-His ⇌ L-Alanine + L-Histidine | cytosol | 3.4.13.18 | 1614 or 1614 or 3567 or 2371 or 1948 or 977 or 3092 or 3178 | -
methionyl aminopeptidase | H2O + H+ + met-L-ala-L ⇌ L-Alanine + L-Methionine | cytosol | - | 1614 or 1614 or 3567 or 2371 or 1948 or 977 or 3092 or 3178 | -
L-methionine:thioredoxin-disulfide S-oxidoreductase [L-methionine (R)-S-oxide-forming] | H2O + L-Methionine + trdox ⇌ trdrd + L-Methionine (R)-S-oxide | cytosol | 1.8.4.14 | 1942 | -
O3-acetyl-L-serine:thiosulfate 2-amino-2-carboxyethyltransferase (reducing, L-cysteine-forming) | H2S2O3 + O-Acetyl-L-serine + trdrd → Acetate + H+ + Sulfite + L-Cysteine + trdox | cytosol | 2.5.1.47, 2.5.1.49 | 2152 | -
phosphoadenylyl-sulfate reductase (glutaredoxin) | 3-phosphoadenylylsulfate + glutaredoxin (reduced) ⇌ Adenosine 3-5-bisphosphate + H+ + Sulfite + glutaredoxin (oxidized) | cytosol | 1.8.4.8 | 473 | -
Adenosine 3',5'-bisphosphate 3'-phosphohydrolase | H2O + Adenosine 3-5-bisphosphate → Phosphate + AMP | cytosol | 3.1.3.7 | 1233 or 3872 | -
ribonucleoside-diphosphate reductase (UDP) (glutaredoxin) | UDP + glutaredoxin (reduced) ⇌ H2O + dUDP + glutaredoxin (oxidized) | cytosol | - | 473 | -
ribonucleoside-diphosphate reductase (GDP) (glutaredoxin) | GDP + glutaredoxin (reduced) ⇌ H2O + dGDP + glutaredoxin (oxidized) | cytosol | - | 473 | -
peptide-methionine:thioredoxin-disulfide S-oxidoreductase | H2O + trdox + Peptide-L-methionine ⇌ trdrd + Peptide-L-methionine (R)-S-oxide | cytosol | 1.8.4.12 | 2313 | -
AMP,sulfite:thioredoxin-disulfide oxidoreductase(adenosine-5'-phosphosulfate-forming) | APS + trdrd → AMP + H+ + Sulfite + trdox | cytosol | 1.8.4.10 | 3265 | -
hydrogen peroxide reductase (thioredoxin) | H2O2 + trdrd → 2 H2O + trdox | cytosol | 1.11.1.- | 2124 | -
aminopeptidase | H2O + Gly-Met ⇌ Glycine + L-Methionine | cytosol | 3.4.13.18 | 1614 or 1614 or 3567 or 2371 or 1948 or 977 or 3092 or 3178 | -
Gly-Leu aminopeptidase | H2O + Gly-Leu ⇌ Glycine + L-Leucine | cytosol | 3.4.11.2 | 1614 or 1614 or 3567 or 2371 or 1948 or 977 or 3092 or 3178 | -
methionyl aminopeptidase | H2O + gly-asn-L ⇌ Glycine + L-Asparagine | cytosol | - | 1614 or 1614 or 3567 or 2371 or 1948 or 977 or 3092 or 3178 | -
Acetyl-CoA:glycine C-acetyltransferase | Acetyl-CoA + Glycine ⇌ CoA + 2-Amino-acetoacetate | cytosol | 2.3.1.29 | - | -
rxn11130 | NAD + L-Threonine ⇌ NADH + H+ + 2-Amino-acetoacetate | cytosol | - | - | -
L-phenylalanine,tetrahydrobiopterin:oxygen oxidoreductase(4-hydroxylating) | O2 + L-Phenylalanine + Tetrahydrobiopterin → L-Tyrosine + 4a-Hydroxytetrahydrobiopterin | cytosol | 1.14.16.1 | 1115 | -
4a-hydroxytetrahydrobiopterin hydro-lyase | 4a-Hydroxytetrahydrobiopterin ⇌ H2O + Dihydrobiopterin | cytosol | 4.2.1.96 | 1694 | -
Sulfate adenyltransferase | H2O + ATP + GTP + Sulfate → Phosphate + PPi + GDP + H+ + APS | cytosol | - | 1232 and 1235 | -
succinate dehyrdogenase | FADH2 + Ubiquinone-8 → FAD + H+ + Ubiquinol-8 | cytosol | - | 1866 or 1865 | -
12-methyl-3-hydroxy-tetra-decanoyl-ACP hydro-lyase | 12-methyl-3-hydroxy-tetra-decanoyl-ACP ⇌ H2O + 12-methyl-trans-tetra-dec-2-enoyl-ACP | cytosol | 4.2.1.0 | 1960 | -
Lactose galactohydrolase | H2O + LACT ⇌ D-Glucose + Galactose | cytosol | 3.2.1.108, 3.2.1.23 | 225 | -
Amylomaltase (maltohexaose) | Maltose + Maltohexaose ⇌ D-Glucose + Maltoheptaose | cytosol | 2.4.1.25 | 2317 | -
P1,P5-bis(5'-adenosyl)pentaphosphate nucleotidohydrolase (ATP-forming) | H2O + Bis(5'-adenosyl) pentaphosphate ⇌ ATP + ADP | cytosol | 3.6.1.61 | 759 | -
8-methyl-3-hydroxy-decanoyl-ACP hydro-lyase | 8-methyl-3-hydroxy-decanoyl-ACP ⇌ H2O + 8-methyl-trans-dec-2-enoyl-ACP | cytosol | 4.2.1.0 | 1960 | -
Methyltransferase | S-Adenosyl-L-methionine + Tetrahydropteroyltri-L-glutamate → S-Adenosyl-homocysteine + H+ + 5-Methyltetrahydropteroyltri-L-glutamate | cytosol | 2.1.1.- | 2265 | -
diacylglycerol kinase (n-C14:1) | ATP + 1,2-Diacyl-sn-glycerol ditetradec-7-enoyl → ADP + 1,2-ditetradec-7-enoyl-sn-glycerol 3-phosphate | cytosol | 2.7.1.107 | 2042 or 292 | -
CDP-diacylglycerol synthetase (n-C14:1) | CTP + 1,2-ditetradec-7-enoyl-sn-glycerol 3-phosphate → PPi + H+ + CDP-1,2-ditetradec-7-enoylglycerol | cytosol | 2.7.7.41 | 983 | -
anteisoheptadecanoyl-Diacylglycerol kinase | ATP + 1,2-Dianteisoheptadecanoyl-sn-glycerol ⇌ ADP + 1,2-dianteisoheptadecanoyl-sn-glycerol 3-phosphate | cytosol | 2.7.1.107 | 2042 or 292 | -
anteisoheptadecanoyl-phosphatidate cytidylyltransferase | CTP + 1,2-dianteisoheptadecanoyl-sn-glycerol 3-phosphate → PPi + H+ + CDP-1,2-dianteisoheptadecanoylglycerol | cytosol | 2.7.7.41 | 983 | -
5-methyl-3-hydroxy-hexanoyl-ACP hydro-lyase | 5-methyl-3-hydroxy-hexanoyl-ACP ⇌ H2O + 5-methyl-trans-hex-2-enoyl-ACP | cytosol | 4.2.1.0 | 988 or 1960 | -
Branched-chain acyl-CoA dehydrogenase | FADH2 + Tiglyl-CoA → FAD + H+ + 2-Methylbutyryl-CoA | cytosol | 1.3.99.12 | 1899 | -
7-methyl-3-hydroxy-octanoyl-ACP hydro-lyase | 7-methyl-3-hydroxy-octanoyl-ACP ⇌ H2O + 7-methyl-trans-oct-2-enoyl-ACP | cytosol | 4.2.1.0 | 1960 or 988 | -
ATP:L-selenomethione S-adenosyltransferase | H2O + ATP + Selenomethionine → Phosphate + PPi + H+ + Se-Adenosylselenomethionine | cytosol | 2.5.1.6 | 838 | -
NAD kinase (dTTP) | NAD + TTP → NADP + H+ + dTDP | cytosol | 2.7.1.23 | 1392 | -
palmitoyl-lipoteichoic acid synthesis (n=24), linked, N-acetylglucosamine substituted | 24 UDP-N-acetylglucosamine + Palmitoyllipoteichoic acid (n=24), linked, unsubstituted ⇌ 24 UDP + Palmitoyllipoteichoic acid (n=24), linked, N-acetyl-D-glucosamine | cytosol | 2.7.8.- | 953 | -
methionyl aminopeptidase | H2O + gly-pro-L → Glycine + L-Proline | cytosol | - | 1614 or 1614 or 3567 or 2371 or 1948 or 977 or 3092 or 3178 | -
proline oxidase | L-Proline + Ubiquinone-8 → H+ + 1-Pyrroline-5-carboxylate + Ubiquinol-8 | cytosol | 1.5.1.2 | 617 | -
FACOAL150(anteiso) | ATP + CoA + fa4 → PPi + AMP + fa4coa | cytosol | 6.2.1.3 | 2455 or 781 or 3251 or 2279 or 2454 or 2502 or 744 | -
N-Acetyl-D-glucosamine(anhydrous)N-Acetylmuramyl-tetrapeptide beta -1,4-N-acetylglucosaminidase | H2O + N-Acetyl-D-glucosamine(anhydrous)N-Acetylmuramyl-tetrapeptide ⇌ N-Acetyl-D-glucosamine + 1,6-anhydrous-N-Acetylmuramyl-tetrapeptide | cytosol | - | 1578 or 523 | -
anhydrous-N-Acetylmuramyl-tetrapeptide amidase | H2O + 1,6-anhydrous-N-Acetylmuramyl-tetrapeptide ⇌ L-alanine-D-glutamate-meso-2,6-diaminoheptanedioate-D-alanine + 1,6-anhydrous-N-Acetylmuramate | cytosol | - | 3670 or 3032 or 2903 | -
UDP-N-acetylmuramate:L-alanyl-gamma-D-glutamyl-meso-diaminopimelate-D-alanine ligase | ATP + UDP-MurNAc + L-alanine-D-glutamate-meso-2,6-diaminoheptanedioate-D-alanine → ADP + Phosphate + H+ + UDP-N-acetylmuramoyl-L-alanyl-D-gamma-glutamyl-meso-2,6-diaminopimelate-D-alanine | cytosol | - | 161 | -
N-Acetyl-D-glucosamine(anhydrous)N-Acetylmuramyl-tetrapeptide amidase | H2O + N-Acetyl-D-glucosamine(anhydrous)N-Acetylmuramyl-tetrapeptide ⇌ L-alanine-D-glutamate-meso-2,6-diaminoheptanedioate-D-alanine + N-Acetyl-D-glucosamine(anhydrous)N-Acetylmuramic acid | cytosol | - | 3670 or 3032 or 2903 | -
N-Acetyl-D-glucosamine(anhydrous)N-Acetylmuramyl-tripeptide amidase | H2O + N-Acetyl-D-glucosamine(anhydrous)N-Acetylmuramyl-tripeptide ⇌ L-alanine-D-glutamate-meso-2,6-diaminoheptanedioate + N-Acetyl-D-glucosamine(anhydrous)N-Acetylmuramic acid | cytosol | - | 3670 or 3032 or 2903 | -
anhydrous-N-Acetylmuramyl-tripeptide amidase | H2O + 1,6-anhydrous-N-Acetylmuramyl-tripeptide ⇌ L-alanine-D-glutamate-meso-2,6-diaminoheptanedioate + 1,6-anhydrous-N-Acetylmuramate | cytosol | - | 3670 or 3032 or 2903 | -
1,6-anhydrous-N-Acetylmuramate kinase | H2O + ATP + 1,6-anhydrous-N-Acetylmuramate → ADP + MurNAc 6-phosphate | cytosol | - | 3047 | -
3-hydroxyacyl-[acyl-carrier-protein] dehydratase (n-C4:0) | (R)-3-Hydroxyacyl-[acyl-carrier protein] ⇌ H2O + But-2-enoyl-[acyl-carrier protein] | cytosol | 4.2.1.58 | 1960 | -
lactate oxidation | L-Lactate + Ubiquinone-8 → Pyruvate + Ubiquinol-8 | cytosol | 1.1.2.3 | 3602 or 3189 or 3221 | -
isopentadecanoyl-Diacylglycerol kinase | ATP + 1,2-Diisopentadecanoyl-sn-glycerol ⇌ ADP + 1,2-diisopentadecanoyl-sn-glycerol 3-phosphate | cytosol | 2.7.1.107 | 2042 or 292 | -
isopentadecanoyl-phosphatidate cytidylyltransferase | CTP + 1,2-diisopentadecanoyl-sn-glycerol 3-phosphate → PPi + H+ + CDP-1,2-diisopentadecanoylglycerol | cytosol | 2.7.7.41 | 983 | -
anteisopentadecanoyl-lipoteichoic acid synthesis (n=24), linked, N-acetylglucosamine substituted | 24 UDP-N-acetylglucosamine + Anteisopentadecanoyllipoteichoic acid (n=24), linked, unsubstituted ⇌ 24 UDP + Anteisopentadecanoyllipoteichoic acid (n=24), linked, N-acetyl-D-glucosamine | cytosol | 2.7.8.- | 953 | -
diacylglycerol kinase (n-C16:0) | ATP + 1,2-Diacyl-sn-glycerol dihexadecanoyl → ADP + 1,2-dihexadecanoyl-sn-glycerol 3-phosphate | cytosol | 2.7.1.107 | 2042 or 292 | -
CDP-diacylglycerol synthetase (n-C16:0) | CTP + 1,2-dihexadecanoyl-sn-glycerol 3-phosphate → PPi + H+ + CDP-1,2-dihexadecanoylglycerol | cytosol | 2.7.7.41 | 983 | -
Undecaprenyl-diphospho-N-acetylmuramoyl-(N-acetylglucosamine)- | ATP + NH3 + Undecaprenyl-diphospho-N-acetylmuramoyl-(N-acetylglucosamine)-L-alanyl-D-glutamyl-L-lysyl-D-alanyl-D-alanine → ADP + Phosphate + H+ + Undecaprenyl-diphospho-N-acetylmuramoyl-(N-acetylglucosamine)-L-alanyl-D-glutaminyl-L-lysyl-D-alanyl-D-alanine | cytosol | 6.3.1.2 | 3079 | -
11-methyl-3-hydroxy-dodecanoyl-ACP hydro-lyase | 11-methyl-3-hydroxy-dodecanoyl-ACP ⇌ H2O + 11-methyl-trans-dodec-2-enoyl-ACP | cytosol | 4.2.1.0 | 1960 or 988 | -
guanylate kinase (GMP:dATP) | H+ + dATP + GMP ⇌ GDP + dADP | cytosol | - | 101 | -
6-methyl-3-hydroxy-octanoyl-ACP hydro-lyase | 6-methyl-3-hydroxy-octanoyl-ACP ⇌ H2O + 6-methyl-trans-oct-2-enoyl-ACP | cytosol | 4.2.1.0 | 1960 | -
3-hydroxyacyl-[acyl-carrier-protein] dehydratase (n-C12:1) | (R)-3-hydroxy-cis-dodec-5-enoyl-[acyl-carrier protein] ⇌ H2O + trans-3-cis-5-dodecenoyl-[acyl-carrier protein] | cytosol | 4.2.1.61 | 1960 or 988 | -
murein D,D-carboxypeptidase (murein5p4p) (periplasm) | H2O + two linked disacharide pentapeptide and tetrapeptide murein units (uncrosslinked, middle of chain) ⇌ D-Alanine + two linked disacharide tetrapeptide murein units (uncrosslinked, middle of chain) | cytosol | 3.4.16.4 | 1826 or 1771 | -
murein D,D-carboxypeptidase (murein5px4p) (periplasm) | H2O + two disacharide linked murein units, pentapeptide crosslinked tetrapeptide (A2pm->D-ala) (middle of chain) ⇌ D-Alanine + two disacharide linked murein units, tetrapeptide corsslinked tetrapeptide (A2pm->D-ala) (middle of chain) | cytosol | 3.4.16.4 | 1826 or 1771 | -
murein D,D-endopeptidase (murein4px4p) (periplasm) | H2O + two disacharide linked murein units, tetrapeptide corsslinked tetrapeptide (A2pm->D-ala) (middle of chain) ⇌ two linked disacharide tetrapeptide murein units (uncrosslinked, middle of chain) | cytosol | - | 1826 or 1771 | -
3-hydroxyacyl-[acyl-carrier-protein] dehydratase (n-C18:1) | (R)-3-hydroxy-cis-vacc-11-enoyl-[acyl-carrier protein] ⇌ H2O + trans-3-cis-11-vacceoyl-[acyl-carrier protein] | cytosol | 4.2.1.61 | 1960 | -
Ferrocytochrome-c:oxygen oxidoreductase | O2 + 4 H+ + 4 Cytochrome c2+ → 2 H2O + 4 Cytochrome c3+ | cytosol | 1.7.2.1, 1.9.3.1 | 3911 or 4028 or 3913 or 4028 or 3914 or 4027 | -
14-methyl-3-hydroxy-hexa-decanoyl-ACP hydro-lyase | 14-methyl-3-hydroxy-hexa-decanoyl-ACP ⇌ H2O + 14-methyl-trans-hexa-dec-2-enoyl-ACP | cytosol | 4.2.1.0 | 1960 or 988 | -
aldehyde dehydrogenase (aminoacetaldehyde, NAD) | H2O + NAD + Aminoacetaldehyde → NADH + Glycine + 2 H+ | cytosol | - | 3212 or 517 | -
Acetyl-CoA:maltose O-acetyltransferase | Acetyl-CoA + Maltose → CoA + Acetyl-maltose | cytosol | 2.3.1.79 | 1384 | -
aminopeptidase | H2O + Ala-Leu → L-Alanine + L-Leucine | cytosol | 3.4.13.18 | 1614 or 1614 or 3567 or 2371 or 1948 or 977 or 3092 or 3178 | -
15-methyl-3-hydroxy-hexa-decanoyl-ACP hydro-lyase | 15-methyl-3-hydroxy-hexa-decanoyl-ACP ⇌ H2O + 15-methyl-trans-hexa-dec-2-enoyl-ACP | cytosol | 4.2.1.0 | 1960 or 988 | -
FACOAL170(anteiso) | ATP + CoA + fa12 → PPi + AMP + fa12coa | cytosol | 6.2.1.3 | 2455 or 781 or 3251 or 2279 or 2454 or 2502 or 744 | -
fatty-acid-CoA thioesterase (tetradecenoate) | H2O + Tetradecenoyl-CoA → CoA + 2 H+ + tetradecenoate | cytosol | - | 1938 | -
3-hydroxyacyl-[acyl-carrier-protein] dehydratase (n-C16:1) | (R)-3-hydroxy-cis-palm-9-eoyl-[acyl-carrier protein] ⇌ H2O + trans-3-cis-9-palmitoleoyl-[acyl-carrier protein] | cytosol | 4.2.1.61 | 1960 | -
polyphosphate kinase | ATP + Phosphate ⇌ ADP + PPi | cytosol | 2.7.4.1 | 850 | -
dTDP-6-deoxy-L-mannose:NADP+ 4-oxidoreductase | NADP + GDP-L-rhamnose ⇌ NADPH + H+ + GDP-4-oxo-L-rhamnose | cytosol | 1.1.1.133 | 3442 | -
aldehyde dehydrogenase (glyoxylate, NAD) | H2O + NAD + Glyoxalate ⇌ NADH + 2 H+ + Oxalate | cytosol | - | 3212 or 517 | -
isohexadecanoyl-Diacylglycerol kinase | ATP + 1,2-Diisohexadecanoyl-sn-glycerol → ADP + 1,2-diisohexadecanoyl-sn-glycerol 3-phosphate | cytosol | 2.7.1.107 | 2042 or 292 | -
isohexadecanoyl-phosphatidate cytidylyltransferase | CTP + 1,2-diisohexadecanoyl-sn-glycerol 3-phosphate → PPi + H+ + CDP-1,2-diisohexadecanoylglycerol | cytosol | 2.7.7.41 | 983 | -
Lysophospholipase L2 (2-acylglycerophosphoglycerol, n-C14:1) | H2O + 2-Acyl-sn-glycero-3-phosphoglycerol tetradec-7-enoyl → H+ + Glycerophosphoglycerol + tetradecenoate | cytosol | 3.1.1.5 | 1262 or 2939 or 465 | -
diacylglycerol kinase (n-C18:0) | ATP + 1,2-Diacyl-sn-glycerol dioctadecanoyl → ADP + 1,2-dioctadecanoyl-sn-glycerol 3-phosphate | cytosol | 2.7.1.107 | 2042 or 292 | -
CDP-diacylglycerol synthetase (n-C18:0) | CTP + 1,2-dioctadecanoyl-sn-glycerol 3-phosphate → PPi + H+ + CDP-1,2-dioctadecanoylglycerol | cytosol | 2.7.7.41 | 983 | -
NADH:hydrogen-peroxide oxidoreductase | NADH + H2O2 + H+ → 2 H2O + NAD | cytosol | 1.11.1.1 | 1711 or 1710 | -
3-Phospho-D-glyceroyl phosphate phosphohydrolase | H2O + 1,3-Bisphospho-D-glycerate → Phosphate + H+ + 3-Phosphoglycerate | cytosol | 3.6.1.7 | 272 | -
ATP:D-fructose 6-phosphotransferase | ATP + D-Fructose → ADP + H+ + D-fructose-6-phosphate | cytosol | 2.7.1.1, 2.7.1.4 | 3649 | -
D-mannose-6-phosphate aldose-ketose-isomerase | D-mannose-6-phosphate ⇌ D-fructose-6-phosphate | cytosol | 5.3.1.8 | 3464 or 1542 | -
D-glucose-6-phosphate aldose-ketose-isomerase | D-glucose-6-phosphate ⇌ D-fructose-6-phosphate | cytosol | 5.3.1.9 | 2977 | -
diphosphate:D-fructose-6-phosphate 1-phosphotransferase | PPi + D-fructose-6-phosphate ⇌ Phosphate + H+ + D-fructose-1,6-bisphosphate | cytosol | 2.7.1.90 | - | -
13-methyl-3-hydroxy-tetra-decanoyl-ACP hydro-lyase | 13-methyl-3-hydroxy-tetra-decanoyl-ACP ⇌ H2O + 13-methyl-trans-tetra-dec-2-enoyl-ACP | cytosol | 4.2.1.0 | 1960 | -
isoheptadecanoyl-Diacylglycerol kinase | ATP + 1,2-Diisoheptadecanoyl-sn-glycerol ⇌ ADP + 1,2-diisoheptadecanoyl-sn-glycerol 3-phosphate | cytosol | 2.7.1.107 | 2042 or 292 | -
isoheptadecanoyl-phosphatidate cytidylyltransferase | CTP + 1,2-diisoheptadecanoyl-sn-glycerol 3-phosphate → PPi + H+ + CDP-1,2-diisoheptadecanoylglycerol | cytosol | 2.7.7.41 | 983 | -
3-hydroxyacyl-[acyl-carrier-protein] dehydratase (n-C18:0) | R-3-Hydroxyoctadecanoyl-acyl-carrierprotein- ⇌ H2O + trans-octadec-2-enoyl-[acyl-carrier protein] | cytosol | 4.2.1.61 | 988 | -
10-methyl-3-hydroxy-dodecanoyl-ACP hydro-lyase | 10-methyl-3-hydroxy-dodecanoyl-ACP ⇌ H2O + 10-methyl-trans-dodec-2-enoyl-ACP | cytosol | 4.2.1.0 | 1960 or 988 | -
3-Oxooctodecanoyl-ACP:malonyl-[acyl-carrier-protein] C-acyltransferase (decarboxylating) | hexadecanoyl-acp + Malonyl-acyl-carrierprotein- → CO2 + ACP + 3-Oxooctodecanoyl-ACP | cytosol | 2.3.1.0 | 2453 or 1666 | -
3-Hydroxyoctodecanoyl-ACP:NADP+ oxidoreductase | NADPH + H+ + 3-Oxooctodecanoyl-ACP ⇌ NADP + 3-Hydroxyoctodecanoyl-ACP | cytosol | 1.1.1.0 | 1664 | -
trans-Octodec-2-enoyl-ACP hydro-lyase | 3-Hydroxyoctodecanoyl-ACP ⇌ H2O + trans-Octodec-2-enoyl-ACP | cytosol | 4.2.1.0 | 988 | -
isopentadecanoyl-lipoteichoic acid synthesis (n=24), linked, N-acetylglucosamine substituted | 24 UDP-N-acetylglucosamine + Isopentadecanoyllipoteichoic acid (n=24), linked, unsubstituted ⇌ 24 UDP + Isopentadecanoyllipoteichoic acid (n=24), linked, N-acetyl-D-glucosamine | cytosol | 2.7.8.- | 953 | -
nitric oxide, NAD(P)H2:oxygen oxidoreductase | NADH + 2 O2 + 2 NO → NAD + H+ + 2 Nitrate | cytosol | 1.14.12.17 | 3138 | -
anteisopentadecanoyl-Diacylglycerol kinase | ATP + 1,2-Dianteisopentadecanoyl-sn-glycerol ⇌ ADP + 1,2-dianteisopentadecanoyl-sn-glycerol 3-phosphate | cytosol | 2.7.1.107 | 2042 or 292 | -
anteisopentadecanoyl-phosphatidate cytidylyltransferase | CTP + 1,2-dianteisopentadecanoyl-sn-glycerol 3-phosphate → PPi + H+ + CDP-1,2-dianteisopentadecanoylglycerol | cytosol | 2.7.7.41 | 983 | -
9-methyl-3-hydroxy-decanoyl-ACP hydro-lyase | 9-methyl-3-hydroxy-decanoyl-ACP ⇌ H2O + 9-methyl-trans-dec-2-enoyl-ACP | cytosol | 4.2.1.0 | 1960 | -
Lysophospholipase L2 (2-acylglycerophosphoethanolamine, n-C14:1) | H2O + 2-Acyl-sn-glycero-3-phosphoethanolamine tetradec-7-enoyl → H+ + Glycerophosphoethanolamine + tetradecenoate | cytosol | 3.1.1.5 | 1262 or 2939 or 465 | -
FACOAL140(ISO) | ATP + CoA + fa1 → PPi + AMP + fa1coa | cytosol | 6.2.1.3 | 2455 or 781 or 3251 or 2279 or 2454 or 2502 or 744 | -
nitric oxide, NADPH2:oxygen oxidoreductase | NADPH + 2 O2 + 2 NO → NADP + H+ + 2 Nitrate | cytosol | 1.14.12.17 | 3138 | -
PPTT | Isopentenyldiphosphate + pendp → PPi + H+ + all-trans-Hexaprenyl diphosphate | cytosol | 2.5.1.-, 2.5.1.33 | 559 | -
trans-hexaprenyltranstransferase | Isopentenyldiphosphate + all-trans-Hexaprenyl diphosphate → PPi + H+ + all-trans-Heptaprenyl diphosphate | cytosol | 2.5.1.-, 2.5.1.30 | 559 | -
FACOAL170(ISO) | ATP + CoA + fa11 → PPi + AMP + fa11coa | cytosol | 6.2.1.3 | 2455 or 781 or 3251 or 2279 or 2454 or 2502 or 744 | -
Lysophospholipase L1 (2-acylglycerophosphoethanolamine, n-C18:0) (periplasm) | H2O + H+ + L-2-Lysophosphatidylethanolamine → Glycerophosphoethanolamine + ocdca | cytosol | 3.1.1.5 | 1262 or 2939 or 465 | -
4-methyl-3-hydroxy-hexanoyl-ACP hydro-lyase | 4-methyl-3-hydroxy-hexanoyl-ACP ⇌ H2O + 4-methyl-trans-hex-2-enoyl-ACP | cytosol | 4.2.1.0 | 1960 or 988 | -
stearoyl-lipoteichoic acid synthesis (n=24), linked, N-acetylglucosamine substituted | 24 UDP-N-acetylglucosamine + Stearoyllipoteichoic acid (n=24), linked, unsubstituted ⇌ 24 UDP + Stearoyllipoteichoic acid (n=24), linked, N-acetyl-D-glucosamine | cytosol | 2.7.8.- | 953 | -
FACOAL150(ISO) | ATP + CoA + fa3 → PPi + AMP + fa3coa | cytosol | 6.2.1.3 | 2455 or 781 or 3251 or 2279 or 2454 or 2502 or 744 | -
3-Hydroxy-2-methylpropanoate:NAD+ oxidoreductase | NAD + 3-Hydroxyisobutyrate ⇌ NADH + H+ + 3-Oxo-2-methylpropanoate | cytosol | 1.1.1.31 | 3218 or 1681 or 555 or 1248 | -
2-Methyl-3-oxopropanoate:NAD+ oxidoreductase (CoA-propanoylating) | NAD + CoA + 3-Oxo-2-methylpropanoate ⇌ NADH + CO2 + Propionyl-CoA | cytosol | 1.2.1.27 | 3217 | -
Dihydrolipoamide:NAD+ oxidoreductase | NAD + Dihydrolipoamide ⇌ NADH + H+ + Lipoamide | cytosol | 1.8.1.4 | 2898 | -
isohexadecanoyl-lipoteichoic acid synthesis (n=24), linked, N-acetylglucosamine substituted | 24 UDP-N-acetylglucosamine + Isohexadecanoyllipoteichoic acid (n=24), linked, unsubstituted ⇌ 24 UDP + Isohexadecanoyllipoteichoic acid (n=24), linked, N-acetyl-D-glucosamine | cytosol | 2.7.8.- | 953 | -
Lysophospholipase L2 (2-acylglycerophosphotidate, n-C14:1) | H2O + 2-tetradec-7-enoyl-sn-glycerol 3-phosphate → 2 H+ + Glycerol-3-phosphate + tetradecenoate | cytosol | 3.1.1.5 | 1262 or 2939 or 465 | -
murein D,D-endopeptidase (murein4px4px4p) (periplasm) | H2O + three disacharide linked murein units (tetrapeptide crosslinked tetrapeptide (A2pm->D-ala) & tetrapeptide corsslinked tetrapeptide (A2pm->D-ala)) (middle of chain) ⇌ three disacharide linked murein units (tetrapeptide crosslinked tetrapeptide (A2pm->D-ala), one uncrosslinked tetrapaptide) (middle of chain) | cytosol | - | 1826 or 1771 | -
diacylglycerol kinase (n-C12:0) | ATP + 1,2-Diacyl-sn-glycerol didodecanoyl → ADP + 1,2-didodecanoyl-sn-glycerol 3-phosphate | cytosol | 2.7.1.107 | 2042 or 292 | -
CDP-diacylglycerol synthetase (n-C12:0) | CTP + 1,2-didodecanoyl-sn-glycerol 3-phosphate → PPi + H+ + CDP-1,2-didodecanoylglycerol | cytosol | 2.7.7.41 | 983 | -
nucleoside-triphosphatase (XTP) | H2O + XTP → Phosphate + H+ + XDP | cytosol | 3.6.1.-, 3.6.1.15 | 3869 | -
Gp4G hydrolase | H2O + GppppG ⇌ 2 GDP | cytosol | - | 759 | -
(R,R)-tartrate carboxy-lyase (D-glycerate-forming) | H+ + Tartrate → CO2 + Glycerate | cytosol | 4.1.1.73 | 2019 | -
Undecaprenyl-diphospho-N-acetylmuramoyl-(N-acetylglucosamine)- | ATP + NH3 + Undecaprenyl-diphospho-N-acetylmuramoyl--N-acetylglucosamine-L-ala-D-glu-meso-2-6-diaminopimeloyl-D-ala-D-ala → ADP + Phosphate + H+ + Undecaprenyl-diphospho-N-acetylmuramoyl-(N-acetylglucosamine)-L-alanyl-D-glutaminyl-meso-2,6-diaminopimeloyl-D-alanyl-D-alanine | cytosol | 6.3.1.2 | 3079 | -
Maltodextrin phosphorylase (maltohexaose) | Phosphate + Maltohexaose ⇌ Glucose-1-phosphate + Maltopentaose | cytosol | - | 1473 | -
Maltodextrin phosphorylase (maltopentaose) | Phosphate + Maltopentaose ⇌ Glucose-1-phosphate + Maltotetraose | cytosol | - | 1473 | -
1,4-alpha-glucan-branching enzyme | Phosphate + Glycogen ⇌ Glucose-1-phosphate + glycogen(n-1) | cytosol | - | 1473 | -
glycogen synthase (ADPGlc) | ADPglucose + glycogen(n-1) ⇌ ADP + Glycogen | cytosol | 2.4.1.21 | 228 | -
3-hydroxyacyl-[acyl-carrier-protein] dehydratase (n-C14:1) | (R)-3-hydroxy-cis-myristol-7-eoyl-[acyl-carrier protein] ⇌ H2O + trans-3-cis-7-myristoleoyl-[acyl-carrier protein] | cytosol | 4.2.1.61 | 1960 or 988 | -
Acetamide amidohydrolase | H2O + Acetamide → NH3 + Acetate | cytosol | 3.5.1.4 | 3639 | -
myristoyl-lipoteichoic acid synthesis (n=24), linked, N-acetylglucosamine substituted | 24 UDP-N-acetylglucosamine + Myristoyllipoteichoic acid (n=24), linked, unsubstituted ⇌ 24 UDP + Myristoyllipoteichoic acid (n=24), linked, N-acetyl-D-glucosamine | cytosol | 2.7.8.- | 953 | -
protein-dithiol:NADP+ oxidoreductase | NADP + Protein dithiol ⇌ NADPH + H+ + Protein disulfide | cytosol | 1.8.1.8 | 3818 | -
Cystathionine L-homocysteine-lyase (deaminating) | H2O + Cystathionine → NH3 + Pyruvate + Homocysteine | cytosol | 4.4.1.8 | 3075 | -
4-amino-2-methyl-5-phosphomethylpyrimidine synthetase | H2O + NAD + AIR ⇌ NADH + 2 Formate + 4 H+ + 4-Amino-5-phosphomethyl-2-methylpyrimidine | cytosol | - | 92 | -
isotetradecanoyl-Diacylglycerol kinase | ATP + 1,2-Diisotetradecanoyl-sn-glycerol ⇌ ADP + 1,2-diisotetradecanoyl-sn-glycerol 3-phosphate | cytosol | 2.7.1.107 | 2042 or 292 | -
isotetradecanoyl-phosphatidate cytidylyltransferase | CTP + 1,2-diisotetradecanoyl-sn-glycerol 3-phosphate → PPi + H+ + CDP-1,2-diisotetradecanoylglycerol | cytosol | 2.7.7.41 | 983 | -
isotetradecanoyl-lipoteichoic acid synthesis (n=24), linked, N-acetylglucosamine substituted | 24 UDP-N-acetylglucosamine + Isotetradecanoyllipoteichoic acid (n=24), linked, unsubstituted ⇌ 24 UDP + Isotetradecanoyllipoteichoic acid (n=24), linked, N-acetyl-D-glucosamine | cytosol | 2.7.8.- | 953 | -
polyphosphate kinase | ATP + PPi + H+ ⇌ ADP + Triphosphate | cytosol | 2.7.4.1 | 850 | -
Triphosphate phosphohydrolase | H2O + Triphosphate → Phosphate + PPi + 2 H+ | cytosol | 3.6.1.1, 3.6.1.25 | 624 | -
adenylate kinase (Inorganic triphosphate) | AMP + Triphosphate ⇌ ADP + PPi | cytosol | - | 2561 | -
rxn42230_c0 | 2 ATP + Reduced-Flavoproteins + 2 Cbi(II) ⇌ 3 H+ + 2 Triphosphate + 2 Adenosyl cobinamide + Oxidized-Flavoproteins | cytosol | 2.5.1.17 | 1579 | -
Nucleoside triphosphate pyrophosphorylase (dttp) | H2O + TTP → PPi + 2 H+ + dTMP | cytosol | 3.6.1.- | 775 | -
diacylglycerol kinase (n-C14:0) | ATP + 1,2-Diacyl-sn-glycerol ditetradecanoyl → ADP + 1,2-ditetradecanoyl-sn-glycerol 3-phosphate | cytosol | 2.7.1.107 | 2042 or 292 | -
(S)-2-Aceto-2-hydroxybutanoate pyruvate-lyase (carboxylating) | 2-Oxobutyrate + 2-Hydroxyethyl-ThPP ⇌ TPP + 2-Aceto-2-hydroxybutanoate | cytosol | 2.2.1.6 | 488 and 487 | -
4-(phosphonooxy)threonine:NAD oxidoreductase | NAD + 4-(Phosphonooxy)-threonine → NADH + CO2 + 3-Amino-2-oxopropyl phosphate | cytosol | 1.1.1.262 | 762 | -
diacylglycerol kinase (n-C16:1) | ATP + 1,2-Diacyl-sn-glycerol dihexadec-9-enoyl → ADP + 1,2-dihexadec-9-enoyl-sn-glycerol 3-phosphate | cytosol | 2.7.1.107 | 2042 or 292 | -
CDP-diacylglycerol synthetase (n-C16:1) | CTP + 1,2-dihexadec-9-enoyl-sn-glycerol 3-phosphate → PPi + H+ + CDP-1,2-dihexadec-9-enoylglycerol | cytosol | 2.7.7.41 | 983 | -
rxn04132 | H2O + 5-Hydroxyisourate → CO2 + H+ + (R)-Allantoin | cytosol | - | - | -
rxn04133 | H2O + 5-Hydroxyisourate → CO2 + H+ + Allantoin | cytosol | - | - | -
RXN-13329 | NH3 + Glyoxalate → H2O + Iminoglycine | cytosol | - | - | -
enterobactin Fe(III) binding (spontaneous) | Enterobactin + fe3 → Fe-enterochlin | extracellular | - | - | -
DNA synthesis | 0.516638 dATP + 0.516638 dGTP + 0.516638 dCTP + 0.516638 TTP → DNA + 2.06655 PPi | cytosol | - | 3091 or 714 or 3826 or 3393 or 1627 or 3249 or (1637 and 184 and 992 and 1381 and 3 and 3545 and 1778 and 2108 and 1380 and 1 and 1843 and 1670 and 2568) | -
mRNA synthesis | 0.524496 ATP + 0.644609 GTP + 0.400378 CTP + 0.432409 UTP → mRNA + 2.00189 PPi | cytosol | - | (3611 or 3612) and 2623 and 713 and 3468 and (3611 or 3612) and 1698 and 2457 | -
biomass | ATP + H2O → H+ + ADP + Phosphate | cytosol | - | - | -
[Pyruvate kinase] phosphate phosphohydrolase | H2O + [Pyruvate kinase] phosphate ⇌ Phosphate + H+ + [Pyruvate kinase] | cytosol | 3.1.3.49 | - | -
N,N-Dimethylglycine:oxygen oxidoreductase (demethylating) | H2O + O2 + Dimethylglycine → H2O2 + Formaldehyde + Sarcosine | cytosol | 1.5.3.10 | - | -
(+/-)-trans-acenaphthene-1,2-diol:NADP+ oxidoreductase | 2 NADP + (+/-)-trans-Acenaphthene-1,2-diol ⇌ 2 NADPH + 2 H+ + Acenaphthoquinone | cytosol | 1.10.1.1 | - | -
benzoate,NADH:oxygen oxidoreductase (1,2-hydroxylating) | NADH + O2 + H+ + Benzoate → NAD + 1,2-Dihydroxycyclohexa-3,5-diene-1-carboxylate | cytosol | 1.14.12.10 | - | -
1,6-dihydroxycyclohexa-2,4-diene-1-carboxylate:NAD+ oxidoreductase | NAD + 1,2-Dihydroxycyclohexa-3,5-diene-1-carboxylate → NADH + CO2 + Catechol | cytosol | 1.3.1.25 | - | -
citrate hydroxymutase | Citrate ⇌ Isocitrate | cytosol | 4.2.1.3 | - | -
ATP:[isocitrate dehydrogenase (NADP+)] phosphotransferase | ATP + [Isocitrate dehydrogenase (NADP+)] ⇌ ADP + H+ + [Isocitrate dehydrogenase (NADP+)] phosphate | cytosol | 2.7.11.5 | - | -
L-iditol:NAD+ 2-oxidoreductase | NAD + L-Iditol ⇌ NADH + H+ + L-Sorbose | cytosol | 1.1.1.14 | - | -
biotin-carboxyl-carrier-protein:carbon-dioxide ligase (ADP-forming) | ATP + H2CO3 + Holo-[carboxylase] → ADP + Phosphate + H+ + Carboxybiotin-carboxyl-carrier protein | cytosol | 6.3.4.14 | 3821 and 3423 and 3822 | -
Acetyl-CoA:carbon-dioxide ligase (ADP-forming) | Acetyl-CoA + Carboxybiotin-carboxyl-carrier protein → Malonyl-CoA + Holo-[carboxylase] | cytosol | 6.4.1.2 | 993 and 2443 | -
reduced-riboflavin:NAD+ oxidoreductase | NADH + 2 H+ + Riboflavin ⇌ NAD + Reduced riboflavin | cytosol | 1.5.1.30, 1.5.1.41 | 3498 | -
reduced-riboflavin:NADP+ oxidoreductase | NADP + Reduced riboflavin ⇌ NADPH + 2 H+ + Riboflavin | cytosol | 1.5.1.30, 1.5.1.41 | 3498 | -
Ferredoxin:NADP+ oxidoreductase | NADP + H+ + Reducedferredoxin ⇌ NADPH + Oxidizedferredoxin | cytosol | 1.18.1.2 | 2566 | -
Ferredoxin:NADP+ oxidoreductase | NADPH + 2 Oxidizedferredoxin → NADP + H+ + 2 Reducedferredoxin | cytosol | 1.18.1.2 | 2566 | -